Base excision repair - Chryseobacterium sp. D764
KEGG pathway chrd03410
Organism: Chryseobacterium sp. D764 (Prokaryotes > Bacteria > Bacteroidota > Chryseobacterium)
Projected from a reference pathway through KEGG orthologs, so not all of it need apply to this organism.
Only part of this genome's gene assignments is listed here.
Class: Genetic Information Processing > Replication and repair

[Genes]
* xth (KYG33_04120): exodeoxyribonuclease III [K01142; EC 3.1.11.2]
* xth (KYG33_09835): exodeoxyribonuclease III [K01142; EC 3.1.11.2]
* ligA (KYG33_20115): DNA ligase (NAD+) [K01972; EC 6.5.1.2]
* polA (KYG33_19980): DNA polymerase I [K02335; EC 2.7.7.7]
* mutY (KYG33_20835): A/G-specific adenine glycosylase [K03575; EC 3.2.2.31]
* mug (KYG33_03870): double-stranded uracil-DNA glycosylase [K03649; EC 3.2.2.28]
* recJ (KYG33_17265): single-stranded-DNA-specific exonuclease [K07462; EC 3.1.-.-]
